# Cardiolipin Biosynthesis CL(i-15:0/i-15:0/i-15:0/i-24:0) (PW451679)

Organism: Homo sapiens
Category: Metabolic

## Description
Cardiolipin (CL) is an important component of the inner mitochondrial membrane where it constitutes about 20% of the total lipid composition. It is essential for the optimal function of numerous enzymes that are involved in mitochondrial energy metabolism (Wikipedia). Cardiolipin biosynthesis occurs mainly in the mitochondria, but there also exists an alternative synthesis route for CDP-diacylglycerol that takes place in the endoplasmic reticulum. This second route may supplement this pathway. All membrane-localized enzymes are coloured dark green in the image. First, dihydroxyacetone phosphate (or glycerone phosphate) from glycolysis is used by the cytosolic enzyme glycerol-3-phosphate dehydrogenase [NAD(+)] to synthesize sn-glycerol 3-phosphate. Second, the mitochondrial outer membrane enzyme glycerol-3-phosphate acyltransferase esterifies an acyl-group to the sn-1 position of sn-glycerol 3-phosphate to form 1-acyl-sn-glycerol 3-phosphate (lysophosphatidic acid or LPA). Third, the enzyme 1-acyl-sn-glycerol-3-phosphate acyltransferase converts LPA into phosphatidic acid (PA or 1,2-diacyl-sn-glycerol 3-phosphate) by esterifying an acyl-group to the sn-2 position of the glycerol backbone. PA is then transferred to the inner mitochondrial membrane to continue cardiolipin synthesis. Fourth, magnesium-dependent phosphatidate cytidylyltransferase catalyzes the conversion of PA into CDP-diacylglycerol. Fifth, CDP-diacylglycerol--glycerol-3-phosphate 3-phosphatidyltransferase synthesizes phosphatidylglycerophosphate (PGP). Sixth, phosphatidylglycerophosphatase and protein-tyrosine phosphatase dephosphorylates PGP to form phosphatidylglycerol (PG). Last, cardiolipin synthase catalyzes the synthesis of cardiolipin by transferring a phosphatidyl group from a second CDP-diacylglycerol to PG. It requires a divalent metal cation cofactor.

## Reactions among these elements
1. Dihydroxyacetone phosphate + NADH => Glycerol 3-phosphate + NAD; enzyme: Glycerol-3-phosphate dehydrogenase [NAD(+)], cytoplasmic (GPD1)
2. Isopentadecanoyl-CoA + Glycerol 3-phosphate => Coenzyme A + LysoPA(i-15:0/0:0); enzyme: Glycerol-3-phosphate acyltransferase

## Proteins
Glycerol-3-phosphate dehydrogenase [NAD(+)], cytoplasmic (GPD1, P21695); 1-Acyl-sn-glycerol-3-phosphate acyltransferase epsilon (AGPAT5, Q9NUQ2); Phosphatidate cytidylyltransferase 2 (CDS2, O95674); CDP-diacylglycerol--glycerol-3-phosphate 3-phosphatidyltransferase, mitochondrial (PGS1, Q32NB8); Phosphatidylglycerophosphatase and protein-tyrosine phosphatase 1 (PTPMT1, Q8WUK0); Cardiolipin synthase (CRLS1, Q9UJA2); Glycerol-3-phosphate acyltransferase

## Genes in the diagram
GPAM

## Metabolites
CDP-DG(i-15:0/i-15:0); CDP-DG(i-15:0/i-24:0); Coenzyme A; Cytidine monophosphate; Cytidine triphosphate; Dihydroxyacetone phosphate; Glycerol 3-phosphate; Hydrogen Ion; Isopentadecanoyl-CoA; LysoPA(i-15:0/0:0); NAD; NADH; PA(i-15:0/i-15:0); PG(16:0/16:0); Phosphate; Pyrophosphate; Water

## References
PMID 16678169, PMID 21173190, PMID 22409430, PMID 18238778, PMID 16460752